One subsystem of test (arendma/Crekapp), a genome-scale metabolic model of an organism or community that the file does not name: 8 reactions and 4 genes.

- CO2 + Flavin adenine dinucleotide reduced → Carbon monoxide + Flavin adenine dinucleotide oxidized + H2O in the cytosol. carbon-monoxide:acceptor oxidoreductase (reversible) (EC 1.2.99.2), encoded by A8IZR1 or A8IZR3.
- Carbon monoxide + Flavin adenine dinucleotide oxidized + H2O → CO2 + Flavin adenine dinucleotide reduced in the cytosol. carbon-monoxide:acceptor oxidoreductase (EC 1.2.99.2), encoded by A8IZR1 or A8IZR3.
- H2O + Methylamine + O2 → pmet_MMAOR in the cytosol. methylamine:oxygen oxidoreductase (deaminating) (copper-containing) (arm), encoded by A0A2K3E4N6 or A0A2K3DF48.
- 4.3745e-07 prot_A0A2K3E4N6 + pmet_MMAOR → Formaldehyde + Hydrogen peroxide + Ammonium in the cytosol. methylamine:oxygen oxidoreductase (deaminating) (copper-containing) (No1), encoded by A0A2K3E4N6.
- Formaldehyde + Hydrogen peroxide + Ammonium → pmet_MMAOR_REV in the cytosol. methylamine:oxygen oxidoreductase (deaminating) (copper-containing) (reversible) (arm), encoded by A0A2K3E4N6 or A0A2K3DF48.
- 3.5162e-07 prot_A0A2K3E4N6 + pmet_MMAOR_REV → H2O + Methylamine + O2 in the cytosol. methylamine:oxygen oxidoreductase (deaminating) (copper-containing) (reversible) (No1), encoded by A0A2K3E4N6.
- 3.5162e-07 prot_A0A2K3DF48 + pmet_MMAOR_REV → H2O + Methylamine + O2 in the cytosol. methylamine:oxygen oxidoreductase (deaminating) (copper-containing) (reversible) (No2), encoded by A0A2K3DF48.
- 4.3745e-07 prot_A0A2K3DF48 + pmet_MMAOR → Formaldehyde + Hydrogen peroxide + Ammonium in the cytosol. methylamine:oxygen oxidoreductase (deaminating) (copper-containing) (No2), encoded by A0A2K3DF48.

Genes: A8IZR1, A8IZR3, A0A2K3E4N6, A0A2K3DF48

Subsystem: Methane metabolism